AGORA2 Brevibacillus agri 5 2: Ascorbate and aldarate metabolism
Organism: Brevibacillus agri 5 2
4 reactions and 3 genes.

1. 2-Dehydro-3-deoxy-L-arabinonate hydro-lyase (2DDPENTHL), EC 4.2.1.43
   2-Dehydro-3-deoxy-L-pentonate => 2,5-Dioxopentanoate + Water  (cytosol)
   Genes: g.240096.CDS.3921
   MetaNetX MNXR7131

2. galactarate dehydratase (GALCTD), EC 4.2.1.42
   D-Galactarate => 5-Dehydro-4-deoxy-D-glucarate + Water  (cytosol)
   Genes: g.240096.CDS.328
   MetaNetX MNXR2498

3. L-gulono-1,4-lactone oxidase (EC 1.1.3.8) (GULLACO)
   L-ascorbate + proton <=> L-xylo-Hexulonolactone  (cytosol)
   Genes: g.240096.CDS.283
   MetaNetX MNXR93671

4. L-gulono-1,4-lactone oxidase (EC 1.1.3.8) (GULLACOX)
   L-gulono-1,4-lactone + O2 => Hydrogen peroxide + L-xylo-Hexulonolactone  (cytosol)
   Genes: g.240096.CDS.283
   MetaNetX MNXR5634

Genes: g.240096.CDS.3921, g.240096.CDS.328, g.240096.CDS.283